# Phenylalanine, tyrosine and tryptophan biosynthesis - Rickettsia prowazekii NMRC Madrid E
KEGG pathway rpn00400
Organism: Rickettsia prowazekii NMRC Madrid E (Prokaryotes > Bacteria > Alphaproteobacteria > Rickettsia)
Derived from the reference map by orthology, which does not show that the pathway is active here.
Class: Metabolism > Amino acid metabolism

Reactions:
Phenylpyruvate <=> L-Phenylalanine. L-Phenylalanine + 2-Oxoglutarate <=> Phenylpyruvate + L-Glutamate (R00694, EC 2.6.1.1). Catalysed by aspartate aminotransferase: H374_660.
3-(4-Hydroxyphenyl)pyruvate <=> L-Tyrosine. L-Tyrosine + 2-Oxoglutarate <=> 3-(4-Hydroxyphenyl)pyruvate + L-Glutamate (R00734, EC 2.6.1.1). Catalysed by aspartate aminotransferase: H374_660.
